One subsystem of RECON1_biomass (MarindeMasLab/22123-computational-precision-medicine-course), a genome-scale metabolic model of Homo sapiens: 22 reactions and 18 genes.
The model file names no subsystems; reactions are grouped by the subsystem or pathway that their identifiers have in BiGG, VMH, KEGG or MetaCyc, so a group may be only a fragment of its pathway.

reaction | equation | compartment | EC | gene rule | PMID
3-sulfino-alanine transaminase (irreversible) | 3-Sulfino-L-alanine + 2-Oxoglutarate + H+ → 3-Sulfinopyruvate + L-Glutamate | cytosol | 2.6.1.1 | GOT1 | -
3-sulfinopyruvate hydrolase (spotaneous reaction) | 3-Sulfinopyruvate + H2O → H+ + Pyruvate + Sulfite | cytosol | 3.13.1 | - | -
Sulfite oxidase | 2 Ferricytochrome c [mitochondria] + H2O [cytosol] + Sulfite [cytosol] → 2 Ferrocytochrome C [mitochondria] + 2 H+ [cytosol] + Sulfate [cytosol] | several | 1.8.2.1 | SUOX | -
Cysteine transaminase | 2-Oxoglutarate + L-Cysteine ⇌ L-Glutamate + Mercaptopyruvate | cytosol | 2.6.1.3, 2.6.1.1 | GOT1 | -
L-Cysteate:2-oxoglutarate aminotransferase | L-Cysteate + 2-Oxoglutarate ⇌ 3-Sulfopyruvate + L-Glutamate | cytosol | 2.6.1.1 | GOT1 | -
L-sulfolactate dehydrogenase (NAD+) | Nicotinamide adenine dinucleotide + Sl L c ⇌ 3-Sulfopyruvate + H+ + Nicotinamide adenine dinucleotide - reduced | cytosol | 1.1.1.310 | MDH1B or MDH1 | -
3-Mercaptolactate:NAD+ oxidoreductase irreversible | H+ + Mercaptopyruvate + Nicotinamide adenine dinucleotide - reduced ⇌ 3-Mercaptolactate + Nicotinamide adenine dinucleotide | cytosol | 1.1.1.27 | UEVLD or LDHC or LDHC or LDHAL6B or LDHAL6A or LDHA or (LDHB and LDHA) or LDHB | -
3-mercaptolactate:cysteine reductase | L-Cysteine + 3-Mercaptolactate + Nicotinamide adenine dinucleotide → H+ + 3-mercaptolactate-cysteine disulfide + Nicotinamide adenine dinucleotide - reduced | cytosol | - | - | -
3-mercaptopyruvate sulfurtransferase | Hydrogen cyanide + Mercaptopyruvate → H+ + Pyruvate + Thiocyanate | cytosol | 2.8.1.2 | MPST | -
3-sulfino-alanine transaminase (irreversible), mitochondrial | 3-Sulfino-L-alanine + 2-Oxoglutarate + H+ → 3-Sulfinopyruvate + L-Glutamate | mitochondria | 2.6.1.1 | GOT2 | -
3-sulfinopyruvate hydrolase (spotaneous reaction), mitochondrial | 3-Sulfinopyruvate + H2O → H+ + Pyruvate + Sulfite | mitochondria | 3.13.1 | - | -
L-Cysteine:2-oxoglutarate aminotransferase | 2-Oxoglutarate + L-Cysteine ⇌ L-Glutamate + Mercaptopyruvate | mitochondria | 2.6.1.3, 2.6.1.1 | GOT2 | -
Aspartate aminotransferase, cysteate forming, mitochondria | L-Cysteate + 2-Oxoglutarate ⇌ 3-Sulfopyruvate + L-Glutamate | mitochondria | 2.6.1.1 | GOT2 | -
L-sulfolactate dehydrogenase (NAD+), mitochondrial | Nicotinamide adenine dinucleotide + Sl L c ⇌ 3-Sulfopyruvate + H+ + Nicotinamide adenine dinucleotide - reduced | mitochondria | 1.1.1.310 | MDH2 | -
Adenylyl-sulfate kinase | Adenosine 5'-phosphosulfate + ATP → ADP + H+ + 3'-Phosphoadenylyl sulfate | cytosol | 2.7.1.25 | PAPSS2 or PAPSS1 | -
2-Aminoacrylate sulfotransferase | 2-Aminoacrylate + Nicotinamide adenine dinucleotide phosphate - reduced + 3'-Phosphoadenylyl sulfate → L-Cysteate + Nicotinamide adenine dinucleotide phosphate + Adenosine 3',5'-bisphosphate | cytosol | - | - | -
3',5'-bisphosphate nucleotidase | H2O + Adenosine 3',5'-bisphosphate → AMP + Phosphate | cytosol | 3.1.3.7, 3.1.3.97 | BPNT1 | -
Alanyl aminopeptidase (cys-gly) | Cys Gly + H2O → L-Cysteine + Glycine | cytosol | 3.4.11.2, 3.4.13.18, 3.4.11.23, 3.4.11.1, 3.4.13.- | ANPEP | -
Glutathione:cystine oxidoreductase | L Cystine + 2 Reduced glutathione ⇌ 2 L-Cysteine + Oxidized glutathione | cytosol | 1.8.4.4 | - | -
Cyanide sulfurtransferase, mitochondrial | Hydrogen cyanide + Thiosulfate → H+ + Sulfite + Thiocyanate | mitochondria | 2.8.1.1 | TST | -
L-Cystine Lysteine-lyase (deaminating) | L Cystine + H2O → Ammonium + Pyruvate + Thiocysteine | cytosol | 4.4.1.8, 4.4.1.1 | - | -
L-sulfolactate transport (cytosol to extracellular) | Sl L c [cytosol] → Sl L c [extracellular space] | several | - | - | -

Subsystem: Cysteine Metabolism